Glyoxylate and dicarboxylate metabolism in Saccharomyces cerevisiae
Subsystem of Lu2019 - Genome scale metabolic model for Saccharomyces cerevisiae - yeastGEM8.5.0 (BioModels BIOMD0000001063), a genome-scale metabolic model of Saccharomyces cerevisiae. It holds 27 reactions and 22 genes.
The model assigns no subsystems; reactions are grouped by the KEGG pathway of their KEGG reaction, so a group may be only a fragment of its pathway.

1. acetyl-CoA C-acetyltransferase, EC 2.3.1.9
   2 acetyl-CoA <-> acetoacetyl-CoA + CoA  (cytoplasm)
   Genes: ERG10

2. acetyl-CoA C-acetyltransferase, EC 2.3.1.9
   2 acetyl-CoA <-> acetoacetyl-CoA + CoA  (mitochondrion)
   Genes: ERG10

3. catalase, EC 1.11.1.6
   2 hydrogen peroxide -> 2 H2O + oxygen  (cytoplasm)
   Genes: CTT1
   Evidence: PMID 3536508
   Note: KEGG ID curated (PR #220)

4. catalase, EC 1.11.1.6
   2 hydrogen peroxide -> 2 H2O + oxygen  (peroxisome)
   Genes: CTA1
   Evidence: PMID 9931255

5. citrate to cis-aconitate(3-), cytoplasmic, EC 4.2.1.3
   citrate <-> cis-aconitate + H2O  (cytoplasm)
   Genes: ACO1
   Evidence: PMID 15975908

6. cis-aconitate(3-) to isocitrate, EC 4.2.1.3
   cis-aconitate + H2O <-> isocitrate  (cytoplasm)
   Genes: ACO1
   Evidence: PMID 15975908

7. isocitrate lyase, EC 4.1.3.1, 4.1.3.30
   isocitrate -> glyoxylate + succinate  (cytoplasm)
   Genes: ICL1

8. malate synthase, EC 2.3.3.9
   acetyl-CoA + glyoxylate + H2O -> (S)-malate + CoA + H+  (cytoplasm)
   Genes: DAL7 or MLS1

9. malate dehydrogenase, cytoplasmic, EC 1.1.1.37
   (S)-malate + NAD <-> H+ + NADH + oxaloacetate  (cytoplasm)
   Genes: MDH2
   Evidence: PMID 11914276

10. 3-oxalomalate glyoxylate-lyase (oxaloacetate-forming), EC 4.1.3.13
   3-oxalomalate(3-) <-> glyoxylate + oxaloacetate  (cytoplasm)
   Note: added after the Biolog update (PR #149); rhea:22032;3-oxalomalate(3-)_C Source

11. Glycolate:NAD+ oxidoreductase, EC 1.1.1.26
   NAD + glycolate <-> glyoxylate + H+ + NADH  (cytoplasm)
   Genes: GOR1
   Note: added after new annotation (PR #142)

12. glutamine synthetase, EC 6.3.1.2
   ammonium + ATP + L-glutamate -> ADP + H+ + L-glutamine + phosphate  (cytoplasm)
   Genes: GLN1
   Evidence: PMID 9611819

13. glycine hydroxymethyltransferase, EC 2.1.2.1
   L-serine + THF <-> 5,10-methylenetetrahydrofolate + H2O + L-glycine  (cytoplasm)
   Genes: SHM2
   Evidence: PMID 8852837
   Note: alternative MetaNetX ID MNXR124474 (PR #220)

14. glycine hydroxymethyltransferase, EC 2.1.2.1
   L-serine + THF <-> 5,10-methylenetetrahydrofolate + H2O + L-glycine  (mitochondrion)
   Genes: SHM1
   Evidence: PMID 22672422, 8852837
   Note: alternative MetaNetX ID MNXR124474 (PR #220)

15. malate dehydrogenase, EC 1.1.1.37
   (S)-malate + NAD <-> H+ + NADH + oxaloacetate  (mitochondrion)
   Genes: MDH1
   Evidence: PMID 9175438

16. citrate synthase, EC 2.3.3.1
   acetyl-CoA + H2O + oxaloacetate -> citrate + CoA + H+  (mitochondrion)
   Genes: CIT1 or CIT3
   Evidence: PMID 9140965

17. citrate to cis-aconitate(3-), EC 4.2.1.3
   citrate <-> cis-aconitate + H2O  (mitochondrion)
   Genes: ACO1
   Evidence: PMID 21623372

18. cis-aconitate(3-) to isocitrate, EC 4.2.1.3
   cis-aconitate + H2O <-> isocitrate  (mitochondrion)
   Genes: ACO1
   Evidence: PMID 21623372

19. N-formyl-L-kynurenine amidohydrolase, EC 3.5.1.9
   H2O + N-formyl-L-kynurenine -> formate + H+ + L-kynurenine  (cytoplasm)
   Genes: BNA7
   Evidence: PMID 18205391

20. formate dehydrogenase, EC 1.2.1.2
   formate + NAD -> CO2 + NADH  (cytoplasm)
   Genes: FDH1

21. kynurenine aminotransferase, EC 2.6.1.7
   L-kynurenine + pyruvate <-> H2O + L-alanine + kynurenic acid  (cytoplasm)
   Genes: BNA3
   Evidence: PMID 18205391
   Note: MetaNetX ID curated (PR #220) | alternative MetaNetX ID MNXR99596 (PR #220) | model.S(610,847) curated (PR #222)

22. acetyl-CoA C-acyltransferase (acetyl-CoA), EC 2.3.1.16
   CoA + acetoacetyl-CoA -> 2 acetyl-CoA  (peroxisome)
   Genes: POT1
   Evidence: PMID 12697341

23. citrate synthase, peroxisomal, EC 2.3.3.16
   acetyl-CoA + H2O + oxaloacetate -> citrate + CoA + H+  (peroxisome)
   Genes: CIT2
   Evidence: PMID 10587442

24. malate synthase, EC 2.3.3.9
   acetyl-CoA + glyoxylate + H2O -> (S)-malate + CoA + H+  (peroxisome)
   Genes: MLS1
   Evidence: PMID 11846793

25. malate dehydrogenase, peroxisomal, EC 1.1.1.37
   (S)-malate + NAD <-> H+ + NADH + oxaloacetate  (peroxisome)
   Genes: MDH3
   Evidence: PMID 9175438

26. oxalate:CoA ligase (AMP-forming), EC 6.-.-.-
   ATP + CoA + Oxalate <-> AMP + diphosphate + Oxalyl-CoA  (peroxisome)
   Genes: PCS60
   Note: added after new annotation (PR #142)

27. 2-phosphoglycolate phosphohydrolase, EC 3.1.3.18
   H2O + 2-phosphoglycolate -> phosphate + glycolate  (cytoplasm)
   Note: added after the Biolog update (PR #149); rhea:14369;2-phosphoglycolate_P Source

Genes: ERG10, CTT1, CTA1, ACO1, CIT1, CIT3, CIT2, FDH1, GLN1, SHM2, SHM1, ICL1, MDH1, MDH2, MDH3, DAL7, MLS1, BNA7, BNA3, POT1, PCS60, GOR1